One subsystem of iECSF_1327 (pascalaldo/bigg_models_data), a genome-scale metabolic model of an organism or community that the file does not name: 46 reactions and 88 genes.
The model file names no subsystems; reactions are grouped by the subsystem or pathway that their identifiers have in BiGG, VMH, KEGG or MetaCyc, so a group may be only a fragment of its pathway.

reaction | equation | compartment | EC | gene rule | PMID
ATP synthase (four protons for one ATP) (periplasm) | ADP [cytosol] + 4 H+ [periplasm] + Phosphate [cytosol] <-> ATP [cytosol] + H2O [cytosol] + 3 H+ [cytosol] | several | 3.6.3.14 | ((ECSF_3584 and ECSF_3585 and ECSF_3586) and (ECSF_3579 and ECSF_3580 and ECSF_3581 and ECSF_3582 and ECSF_3583) and ECSF_3587) or ((ECSF_3584 and ECSF_3585 and ECSF_3586) and (ECSF_3579 and ECSF_3580 and ECSF_3581 and ECSF_3582 and ECSF_3583)) | -
gamma-butyrobetainyl-CoA: carnitine CoA transferase | gamma-butyrobetainyl-CoA + L-Carnitine <-> L-Carnitinyl-CoA + gamma-butyrobetaine | cytosol | 2.8.3.21 | ECSF_0043 | -
carnitine-CoA racemase | L-Carnitinyl-CoA <-> D-carnitinyl-CoA | cytosol | 5.1.1 | ECSF_0041 | -
crotonobetainyl-CoA: carnitine CoA transferase | L-Carnitine + crotonobetainyl-CoA <-> L-Carnitinyl-CoA + crotonobetaine | cytosol | 2.8.3.21 | ECSF_0043 | -
Carnityl-CoA dehydratse | L-Carnitinyl-CoA <-> crotonobetainyl-CoA + H2O | cytosol | 4.2.1.149 | ECSF_0041 | -
Crotonobetaine-CoA Ligase | ATP + Coenzyme A + crotonobetaine -> ADP + crotonobetainyl-CoA + Phosphate | cytosol | - | ECSF_0042 | -
Carnitine-CoA Ligase | ATP + Coenzyme A + L-Carnitine -> ADP + L-Carnitinyl-CoA + Phosphate | cytosol | - | ECSF_0042 | -
D-Carnitine-CoA Ligase | ATP + Coenzyme A + D-Carnitine -> ADP + D-carnitinyl-CoA + Phosphate | cytosol | - | ECSF_0042 | -
cytochrome oxidase bd (ubiquinol-8: 2 protons) (periplasm) | 2 H+ [cytosol] + 0.5 O2 [cytosol] + Ubiquinol-8 [cytosol] -> H2O [cytosol] + 2 H+ [periplasm] + Ubiquinone-8 [cytosol] | several | - | (ECSF_0892 and ECSF_0893) or (ECSF_0666 and ECSF_0667) | -
cytochrome oxidase bo3 (ubiquinol-8: 4 protons) (periplasm) | 4 H+ [cytosol] + 0.5 O2 [cytosol] + Ubiquinol-8 [cytosol] -> H2O [cytosol] + 4 H+ [periplasm] + Ubiquinone-8 [cytosol] | several | - | ECSF_0389 and ECSF_0390 and ECSF_0391 and ECSF_0392 | -
formate dehydrogenase (quinone-8) (periplasm) | Formate [periplasm] + 2 H+ [cytosol] + Ubiquinone-8 [cytosol] -> CO2 [periplasm] + H+ [periplasm] + Ubiquinol-8 [cytosol] | several | - | (ECSF_3749 and ECSF_3750 and ECSF_1388) or (ECSF_1388 and ECSF_1389 and ECSF_1390) | -
glycerol-3-phosphate dehydrogenase (ubiquinone-8) | Glycerol 3-phosphate + Ubiquinone-8 -> Dihydroxyacetone phosphate + Ubiquinol-8 | cytosol | - | (ECSF_2121 and ECSF_2122 and ECSF_2123) or ECSF_3245 | -
Glucose dehydrogenase (ubiquinone-8 as acceptor) (periplasm) | D-Glucose [periplasm] + H2O [periplasm] + Ubiquinone-8 [cytosol] -> D-Gluconate [periplasm] + H+ [periplasm] + Ubiquinol-8 [cytosol] | several | - | ECSF_0137 or ECSF_0762 | -
hydrogenase (ubiquinone-8: 2 protons) (periplasm) | H2 [cytosol] + 2 H+ [cytosol] + Ubiquinone-8 [cytosol] -> 2 H+ [periplasm] + Ubiquinol-8 [cytosol] | several | - | (ECSF_0886 and ECSF_0887 and ECSF_0888) or (ECSF_2825 and ECSF_2826 and ECSF_2827 and ECSF_2828) or (ECSF_2512 and ECSF_2513 and ECSF_2514 and ECSF_2515 and ECSF_2516 and ECSF_2517) | -
D-lactate dehydrogenase | D-Lactate + Ubiquinone-8 -> Pyruvate + Ubiquinol-8 | cytosol | - | ECSF_2016 | -
pyruvate oxidase | H2O + Pyruvate + Ubiquinone-8 -> Acetate + CO2 + Ubiquinol-8 | cytosol | - | ECSF_0796 | -
NADH dehydrogenase (ubiquinone-8 & 3 protons) (periplasm) | 4 H+ [cytosol] + Nicotinamide adenine dinucleotide - reduced [cytosol] + Ubiquinone-8 [cytosol] -> 3 H+ [periplasm] + Nicotinamide adenine dinucleotide [cytosol] + Ubiquinol-8 [cytosol] | several | 1.6.5.3 | ECSF_2153 and ECSF_2154 and ECSF_2155 and ECSF_2156 and ECSF_2157 and ECSF_2158 and ECSF_2159 and ECSF_2160 and ECSF_2161 and ECSF_2162 and ECSF_2163 and ECSF_2164 and ECSF_2165 | -
NADH dehydrogenase (ubiquinone-8 ) | H+ + Nicotinamide adenine dinucleotide - reduced + Ubiquinone-8 -> Nicotinamide adenine dinucleotide + Ubiquinol-8 | cytosol | - | ECSF_1009 | -
NADPH Quinone Reductase (Ubiquinone-8) | H+ + Nicotinamide adenine dinucleotide phosphate - reduced + Ubiquinone-8 -> Nicotinamide adenine dinucleotide phosphate + Ubiquinol-8 | cytosol | - | ECSF_2864 | -
NAD transhydrogenase | Nicotinamide adenine dinucleotide + Nicotinamide adenine dinucleotide phosphate - reduced -> Nicotinamide adenine dinucleotide - reduced + Nicotinamide adenine dinucleotide phosphate | cytosol | 1.6.1.1, 1.6.1.2, 1.6.1.3 | ECSF_3823 or (ECSF_1463 and ECSF_1464) | -
Nitrate reductase (Ubiquinol-8) (periplasm) | 2 H+ [cytosol] + Nitrate [cytosol] + Ubiquinol-8 [cytosol] -> H2O [cytosol] + 2 H+ [periplasm] + Nitrite [cytosol] + Ubiquinone-8 [cytosol] | several | - | (ECSF_1381 and ECSF_1382 and ECSF_1203 and ECSF_1202) or (ECSF_1202 and ECSF_1203 and ECSF_1204 and ECSF_1205) | -
nitrite Reductase (NADH) | 5 H+ + 3 Nicotinamide adenine dinucleotide - reduced + Nitrite -> 2 H2O + 3 Nicotinamide adenine dinucleotide + Ammonium | cytosol | 1.7.1.15, 1.7.1.4 | ECSF_3192 and ECSF_3193 | -
quinol monooxygenase (Ubiquinol-8) | 2 O2 + Ubiquinol-8 -> 2 H+ + 2 Superoxide anion + Ubiquinone-8 | cytosol | - | ECSF_2865 | -
succinate dehydrogenase (irreversible) | Ubiquinone-8 + Succinate -> Fumarate + Ubiquinol-8 | cytosol | - | ECSF_0654 and ECSF_0655 and ECSF_0656 and ECSF_0657 | -
NAD(P) transhydrogenase (periplasm) | 2 H+ [periplasm] + Nicotinamide adenine dinucleotide - reduced [cytosol] + Nicotinamide adenine dinucleotide phosphate [cytosol] -> 2 H+ [cytosol] + Nicotinamide adenine dinucleotide [cytosol] + Nicotinamide adenine dinucleotide phosphate - reduced [cytosol] | several | 1.6.1.1 | ECSF_1463 and ECSF_1464 | -
thioredoxin reductase (NADPH) | H+ + Nicotinamide adenine dinucleotide phosphate - reduced + Oxidized thioredoxin -> Nicotinamide adenine dinucleotide phosphate + Reduced thioredoxin | cytosol | 1.6.4.5, 1.8.1.9 | (ECSF_3620 and ECSF_0812) or (ECSF_0812 and ECSF_2421) | -
cytochrome oxidase bd (menaquinol-8: 2 protons) (periplasm) | 2 H+ [cytosol] + Menaquinol 8 [cytosol] + 0.5 O2 [cytosol] -> H2O [cytosol] + 2 H+ [periplasm] + Menaquinone 8 [cytosol] | several | - | ECSF_0892 and ECSF_0893 | -
Formate Dehydrogenase (menaquinone-8) (periplasm) | Formate [periplasm] + 2 H+ [cytosol] + Menaquinone 8 [cytosol] -> CO2 [periplasm] + H+ [periplasm] + Menaquinol 8 [cytosol] | several | - | (ECSF_1388 and ECSF_1389 and ECSF_1390) or (ECSF_3749 and ECSF_3750 and ECSF_1388) | -
Dimethyl sulfoxide reductase (Menaquinol 8) | Dimethyl sulfoxide + Menaquinol 8 -> Dimethyl sulfide + H2O + Menaquinone 8 | cytosol | - | ECSF_1446 and ECSF_1447 and ECSF_1449 and ECSF_1450 | -
glycerol-3-phosphate dehydrogenase (menaquinone-8) | Glycerol 3-phosphate + Menaquinone 8 -> Dihydroxyacetone phosphate + Menaquinol 8 | cytosol | - | ECSF_2121 and ECSF_2122 and ECSF_2123 | -
Dimethyl sulfoxide reductase (Menaquinol 8) (periplasm) | Dimethyl sulfoxide [periplasm] + Menaquinol 8 [cytosol] -> Dimethyl sulfide [periplasm] + H2O [periplasm] + Menaquinone 8 [cytosol] | several | - | ECSF_1732 and ECSF_1733 | -
Hydrogenase (menaquinone8: 2 protons) (periplasm) | H2 [cytosol] + 2 H+ [cytosol] + Menaquinone 8 [cytosol] -> 2 H+ [periplasm] + Menaquinol 8 [cytosol] | several | - | (ECSF_0886 and ECSF_0887 and ECSF_0888) or (ECSF_2825 and ECSF_2826 and ECSF_2827 and ECSF_2828) | -
Nitrate reductase (Menaquinol-8) (periplasm) | 2 H+ [cytosol] + Menaquinol 8 [cytosol] + Nitrate [cytosol] -> H2O [cytosol] + 2 H+ [periplasm] + Menaquinone 8 [cytosol] + Nitrite [cytosol] | several | - | (ECSF_1381 and ECSF_1382 and ECSF_1203 and ECSF_1202) or (ECSF_1202 and ECSF_1203 and ECSF_1204 and ECSF_1205) | -
NADH dehydrogenase (menaquinone-8 & 0 protons) | H+ + Menaquinone 8 + Nicotinamide adenine dinucleotide - reduced -> Menaquinol 8 + Nicotinamide adenine dinucleotide | cytosol | - | ECSF_1009 | -
quinol monooxygenase (menaquinol 8) | Menaquinol 8 + 2 O2 -> 2 H+ + Menaquinone 8 + 2 Superoxide anion | cytosol | - | ECSF_2865 | -
NADH dehydrogenase (menaquinone-8 & 3 protons) (periplasm) | 4 H+ [cytosol] + Menaquinone 8 [cytosol] + Nicotinamide adenine dinucleotide - reduced [cytosol] -> 3 H+ [periplasm] + Menaquinol 8 [cytosol] + Nicotinamide adenine dinucleotide [cytosol] | several | 1.6.5.3 | ECSF_2153 and ECSF_2154 and ECSF_2155 and ECSF_2156 and ECSF_2157 and ECSF_2158 and ECSF_2159 and ECSF_2160 and ECSF_2161 and ECSF_2162 and ECSF_2163 and ECSF_2164 and ECSF_2165 | -
Trimethylamine N-oxide reductase (menaquinol 8) | H+ + Menaquinol 8 + Trimethylamine N-oxide -> H2O + Menaquinone 8 + trimethylamine | cytosol | - | ECSF_1446 and ECSF_1447 and ECSF_1449 and ECSF_1450 | -
NADPH Quinone Reductase (Menaquinone-8) | H+ + Menaquinone 8 + Nicotinamide adenine dinucleotide phosphate - reduced -> Menaquinol 8 + Nicotinamide adenine dinucleotide phosphate | cytosol | - | ECSF_2864 | -
Trimethylamine N-oxide reductase (menaquinol 8) (periplasm) | H+ [periplasm] + Menaquinol 8 [cytosol] + Trimethylamine N-oxide [periplasm] -> H2O [periplasm] + Menaquinone 8 [cytosol] + trimethylamine [periplasm] | several | - | (ECSF_0903 and ECSF_0904) or (ECSF_1732 and ECSF_1733) | -
Dimethyl sulfoxide reductase (Demethylmenaquinol 8) (periplasm) | 2-Demethylmenaquinol 8 [cytosol] + Dimethyl sulfoxide [periplasm] -> 2-Demethylmenaquinone 8 [cytosol] + Dimethyl sulfide [periplasm] + H2O [periplasm] | several | - | ECSF_1732 and ECSF_1733 | -
glycerol-3-phosphate dehydrogenase (demethylmenaquinone-8) | 2-Demethylmenaquinone 8 + Glycerol 3-phosphate -> 2-Demethylmenaquinol 8 + Dihydroxyacetone phosphate | cytosol | 1.1.99.5 | ECSF_2121 and ECSF_2122 and ECSF_2123 | -
Trimethylamine N-oxide reductase (demethylmenaquinol 8) (periplasm) | 2-Demethylmenaquinol 8 [cytosol] + H+ [periplasm] + Trimethylamine N-oxide [periplasm] -> 2-Demethylmenaquinone 8 [cytosol] + H2O [periplasm] + trimethylamine [periplasm] | several | - | (ECSF_0903 and ECSF_0904) or (ECSF_1732 and ECSF_1733) | -
Hydrogenase (Demethylmenaquinone-8: 2 protons) (periplasm) | 2-Demethylmenaquinone 8 [cytosol] + H2 [cytosol] + 2 H+ [cytosol] -> 2-Demethylmenaquinol 8 [cytosol] + 2 H+ [periplasm] | several | 1.18.99.1 | (ECSF_0886 and ECSF_0887 and ECSF_0888) or (ECSF_2825 and ECSF_2826 and ECSF_2827 and ECSF_2828) | -
NADH dehydrogenase (demethylmenaquinone-8 & 3 protons) (periplasm) | 2-Demethylmenaquinone 8 [cytosol] + 4 H+ [cytosol] + Nicotinamide adenine dinucleotide - reduced [cytosol] -> 2-Demethylmenaquinol 8 [cytosol] + 3 H+ [periplasm] + Nicotinamide adenine dinucleotide [cytosol] | several | 1.6.5.3 | ECSF_2153 and ECSF_2154 and ECSF_2155 and ECSF_2156 and ECSF_2157 and ECSF_2158 and ECSF_2159 and ECSF_2160 and ECSF_2161 and ECSF_2162 and ECSF_2163 and ECSF_2164 and ECSF_2165 | -
NADH dehydrogenase (demethylmenaquinone-8 & 0 protons) | 2-Demethylmenaquinone 8 + H+ + Nicotinamide adenine dinucleotide - reduced -> 2-Demethylmenaquinol 8 + Nicotinamide adenine dinucleotide | cytosol | - | ECSF_1009 | -
NADPH Quinone Reductase (2-Demethylmenaquinone-8) | 2-Demethylmenaquinone 8 + H+ + Nicotinamide adenine dinucleotide phosphate - reduced -> 2-Demethylmenaquinol 8 + Nicotinamide adenine dinucleotide phosphate | cytosol | - | ECSF_2864 | -

Subsystem: Oxidative Phosphorylation